Cardiolipin Biosynthesis CL(18:1(11Z)/18:1(9Z)/22:5(4Z,7Z,10Z,13Z,16Z)/22:5(4Z,7Z,10Z,13Z,16Z)) (SMP0078847, PW079863)

Organism: Bos taurus
Category: Metabolic

Description
Cardiolipin (CL) is an important component of the inner mitochondrial membrane where it constitutes about 20% of the total lipid composition. It is essential for the optimal function of numerous enzymes that are involved in mitochondrial energy metabolism. (Wikipedia) Cardiolipin biosynthesis occurs mainly in the mitochondria, but there also exists an alternative synthesis route for CDP-diacylglycerol that takes place in the endoplasmic reticulum. This second route may supplement this pathway. All membrane-localized enzymes are coloured dark green in the image. First, dihydroxyacetone phosphate (or glycerone phosphate) from glycolysis is used by the cytosolic enzyme glycerol-3-phosphate dehydrogenase [NAD(+)] to synthesize sn-glycerol 3-phosphate. Second, the mitochondrial outer membrane enzyme glycerol-3-phosphate acyltransferase esterifies an acyl-group to the sn-1 position of sn-glycerol 3-phosphate to form 1-acyl-sn-glycerol 3-phosphate (lysophosphatidic acid or LPA). Third, the enzyme 1-acyl-sn-glycerol-3-phosphate acyltransferase converts LPA into phosphatidic acid (PA or 1,2-diacyl-sn-glycerol 3-phosphate) by esterifying an acyl-group to the sn-2 position of the glycerol backbone. PA is then transferred to the inner mitochondrial membrane to continue cardiolipin synthesis. Fourth, magnesium-dependent phosphatidate cytidylyltransferase catalyzes the conversion of PA into CDP-diacylglycerol. Fifth, CDP-diacylglycerol--glycerol-3-phosphate 3-phosphatidyltransferase synthesizes phosphatidylglycerophosphate (PGP). Sixth, phosphatidylglycerophosphatase and protein-tyrosine phosphatase dephosphorylates PGP to form phosphatidylglycerol (PG). Last, cardiolipin synthase catalyzes the synthesis of cardiolipin by transferring a phosphatidyl group from a second CDP-diacylglycerol to PG. It requires a divalent metal cation cofactor.

Reactions and transport
1. NADH + Dihydroxyacetone phosphate + Hydrogen Ion => NAD + Glycerol 3-phosphate; catalyst: Glycerol-3-phosphate dehydrogenase [NAD(+)], cytoplasmic (GPD1)
2. Glycerol 3-phosphate + cis-Vaccenoyl-CoA => Coenzyme A + LPA(18:1(11Z)/0:0); catalyst: Dihydroxyacetone phosphate acyltransferase (GNPAT)
3. Oleoyl-CoA + LPA(18:1(11Z)/0:0) => Coenzyme A + PA(18:1(11Z)/18:1(9Z)); catalyst: 1-acyl-sn-glycerol-3-phosphate acyltransferase delta (AGPAT4)
4. Transport: PA(18:1(11Z)/18:1(9Z)) [Mitochondrial Outer Membrane] => PA(18:1(11Z)/18:1(9Z)) [Mitochondrial Inner Membrane]
5. Cytidine triphosphate + PA(18:1(11Z)/18:1(9Z)) => CDP-DG(18:1(11Z)/18:1(9Z)) + Pyrophosphate; catalyst: Phosphatidate cytidylyltransferase 2 (CDS2); EC 2.7.7.41
6. CDP-DG(18:1(11Z)/18:1(9Z)) + Glycerol 3-phosphate => Cytidine monophosphate + PGP(18:1(11Z)/18:1(9Z)); catalyst: CDP-diacylglycerol--glycerol-3-phosphate 3-phosphatidyltransferase, mitochondrial (PGS1); EC 2.7.8.5
7. PGP(18:1(11Z)/18:1(9Z)) + Water => PG(18:1(11Z)/18:1(9Z)) + Phosphate; catalyst: Protein tyrosine phosphatase, mitochondrial 1 (PTPMT1)
8. CDP-DG(22:5(4Z,7Z,10Z,13Z,16Z)/22:5(4Z,7Z,10Z,13Z,16Z)) + PG(18:1(11Z)/18:1(9Z)) => Cytidine monophosphate + CL(18:1(11Z)/18:1(9Z)/22:5(4Z,7Z,10Z,13Z,16Z)/22:5(4Z,7Z,10Z,13Z,16Z)); catalyst: CRLS1 protein (CRLS1)

Linked pathways
Glycolysis via Dihydroxyacetone phosphate

Proteins
Glycerol-3-phosphate dehydrogenase [NAD(+)], cytoplasmic (GPD1, Q5EA88); Phosphatidate cytidylyltransferase 2 (CDS2, A0JNC1); Dihydroxyacetone phosphate acyltransferase (GNPAT, A4IF87); CDP-diacylglycerol--glycerol-3-phosphate 3-phosphatidyltransferase, mitochondrial (PGS1, Q2KJ28); CRLS1 protein (CRLS1, A5PJS7); Protein tyrosine phosphatase, mitochondrial 1 (PTPMT1, Q2NKZ7); 1-acyl-sn-glycerol-3-phosphate acyltransferase delta (AGPAT4, Q5E9R2)

Metabolites
CDP-DG(18:1(11Z)/18:1(9Z)); CDP-DG(22:5(4Z,7Z,10Z,13Z,16Z)/22:5(4Z,7Z,10Z,13Z,16Z)); CL(18:1(11Z)/18:1(9Z)/22:5(4Z,7Z,10Z,13Z,16Z)/22:5(4Z,7Z,10Z,13Z,16Z)); Coenzyme A; Cytidine monophosphate; Cytidine triphosphate; Dihydroxyacetone phosphate; Glycerol 3-phosphate; Hydrogen Ion; LPA(18:1(11Z)/0:0); NAD; NADH; Oleoyl-CoA; PA(18:1(11Z)/18:1(9Z)); PG(18:1(11Z)/18:1(9Z)); PGP(18:1(11Z)/18:1(9Z)); Phosphate; Pyrophosphate; Water; cis-Vaccenoyl-CoA